merged_model_2293 (alyamahmoud/coinfection_modeling): Reactions with no subsystem (part 6 of 13)
Organism: an organism or community that the file does not name
2374 reactions and 1336 genes.

894. Lysophospholipase L2 (2-acylglycerophosphoglycerol, n-C12:0) (etec_LPLIPAL2G120)
   H2O + 2-Acyl-sn-glycero-3-phosphoglycerol (n-C12:0) → H+ + Dodecanoate (n-C12:0) + Glycerophosphoglycerol  (c etec)
   Genes: ETEC_4102

895. Dodecanoate transport via proton symport (etec_DDCAt2pp)
   H+ [p etec] + Dodecanoate (n-C12:0) [p etec] → H+ [c etec] + Dodecanoate (n-C12:0) [c etec]
   Genes: ETEC_2482

896. Phospholipase A2 (phosphatidylglycerol, n-C12:0) (periplasm) (etec_PLIPA2G120pp)
   H2O + Phosphatidylglycerol (didodecanoyl, n-C12:0) → H+ + Dodecanoate (n-C12:0) + 1-Acyl-sn-glycero-3-phosphoglycerol (n-C12:0)  (p etec)
   Genes: ETEC_4099

897. Lysophospholipase L1 (2-acylglycerophosphoglycerol, n-C12:0) (periplasm) (etec_LPLIPAL1G120pp)
   H2O + 1-Acyl-sn-glycero-3-phosphoglycerol (n-C12:0) → H+ + Dodecanoate (n-C12:0) + Glycerophosphoglycerol  (p etec)
   Genes: ETEC_0546

898. Sn-glycerol-3-phosphoglycerol transport via ABC system (periplasm) (etec_G3PGabcpp)
   ATP [c etec] + H2O [c etec] + Glycerophosphoglycerol [p etec] → H+ [c etec] + Phosphate [c etec] + ADP [c etec] + Glycerophosphoglycerol [c etec]
   Genes: ETEC_3698 and ETEC_3699 and ETEC_3696 and ETEC_3697

899. Glycerophoglycerol transport via diffusion (extracellular to periplasm) (etec_G3PGtex)
   Glycerophosphoglycerol [extracellular space] ⇌ Glycerophosphoglycerol [p etec]
   Genes: ETEC_0264 or ETEC_0997 or ETEC_1451 or ETEC_2349

900. Glycerophosphodiester phosphodiesterase (Glycerophosphoglycerol) (etec_GPDDA4pp)
   H2O + Glycerophosphoglycerol → H+ + Glycerol + Glycerol 3-phosphate  (p etec)
   Genes: ETEC_2372

901. Sn-Glycerol 3-phosphate transport via ABC system (periplasm) (etec_GLYC3Pabcpp)
   ATP [c etec] + H2O [c etec] + Glycerol 3-phosphate [p etec] → H+ [c etec] + Phosphate [c etec] + ADP [c etec] + Glycerol 3-phosphate [c etec]
   Genes: ETEC_3698 and ETEC_3699 and ETEC_3696 and ETEC_3697

902. Phosphatidylglycerol synthase (n-C12:0) (etec_PGSA120)
   Glycerol 3-phosphate + CDP-1,2-didodecanoylglycerol → H+ + CMP + Phosphatidylglycerophosphate (didodecanoyl, n-C12:0)  (c etec)
   Genes: ETEC_2020

903. Phosphatidylglycerophosphate transport via ABC system (n-C12:0, periplasm) (etec_PGP120abcpp)
   ATP [c etec] + H2O [c etec] + Phosphatidylglycerophosphate (didodecanoyl, n-C12:0) [c etec] → H+ [c etec] + Phosphate [c etec] + ADP [c etec] + Phosphatidylglycerophosphate (didodecanoyl, n-C12:0) [p etec]
   Genes: ETEC_0982

904. Phosphatidylglycerol phosphate phosphatase (periplasm, n-C14:0) (etec_PGPP120pp)
   H2O + Phosphatidylglycerophosphate (didodecanoyl, n-C12:0) → Phosphate + Phosphatidylglycerol (didodecanoyl, n-C12:0)  (p etec)
   Genes: ETEC_0471 or ETEC_1382

905. Phosphatidylglycerol phosphate phosphatase (n-C14:0) (etec_PGPP120)
   H2O + Phosphatidylglycerophosphate (didodecanoyl, n-C12:0) → Phosphate + Phosphatidylglycerol (didodecanoyl, n-C12:0)  (c etec)
   Genes: ETEC_1382 or ETEC_0471

906. Phosphatidylglycerol synthase (n-C14:0) (etec_PGSA140)
   Glycerol 3-phosphate + CDP-1,2-ditetradecanoylglycerol → H+ + CMP + Phosphatidylglycerophosphate (ditetradecanoyl, n-C14:0)  (c etec)
   Genes: ETEC_2020

907. Phosphatidylglycerophosphate transport via ABC system (n-C14:0, periplasm) (etec_PGP140abcpp)
   ATP [c etec] + H2O [c etec] + Phosphatidylglycerophosphate (ditetradecanoyl, n-C14:0) [c etec] → H+ [c etec] + Phosphate [c etec] + ADP [c etec] + Phosphatidylglycerophosphate (ditetradecanoyl, n-C14:0) [p etec]
   Genes: ETEC_0982

908. Phosphatidylglycerol phosphate phosphatase (periplasm, n-C14:0) (etec_PGPP140pp)
   H2O + Phosphatidylglycerophosphate (ditetradecanoyl, n-C14:0) → Phosphate + Phosphatidylglycerol (ditetradecanoyl, n-C14:0)  (p etec)
   Genes: ETEC_0471 or ETEC_1382

909. Cardiolipin synthase (periplasmic, n-C14:0) (etec_CLPNS140pp)
   2 Phosphatidylglycerol (ditetradecanoyl, n-C14:0) ⇌ Cardiolipin (tetratetradecanoyl, n-C14:0) + Glycerol  (p etec)
   Genes: ETEC_1351 or ETEC_0856

910. Cardiolipin hydrolase (periplasm, n-C14:0) (etec_CLPNH140pp)
   H2O + Cardiolipin (tetratetradecanoyl, n-C14:0) → H+ + Phosphatidylglycerol (ditetradecanoyl, n-C14:0) + 1,2-ditetradecanoyl-sn-glycerol 3-phosphate  (p etec)

911. Phospholipase A2 (phosphatidate, n-C14:0) (periplasm) (etec_PLIPA2A140pp)
   H2O + 1,2-ditetradecanoyl-sn-glycerol 3-phosphate → H+ + Tetradecanoate (n-C14:0) + 1-tetradecanoyl-sn-glycerol 3-phosphate  (p etec)
   Genes: ETEC_4099

912. Lysophospholipase L1 (2-acylglycerophosphotidate, n-C14:0) (periplasm) (etec_LPLIPAL1A140pp)
   H2O + 1-tetradecanoyl-sn-glycerol 3-phosphate → H+ + Tetradecanoate (n-C14:0) + Glycerol 3-phosphate  (p etec)
   Genes: ETEC_0546

913. Glycerol-3-phosphate : phosphate antiporter (periplasm) (etec_GLYC3Pt6pp)
   Phosphate [c etec] + Glycerol 3-phosphate [p etec] → Phosphate [p etec] + Glycerol 3-phosphate [c etec]
   Genes: ETEC_2373

914. Phosphatidylglycerol synthase (n-C14:1) (etec_PGSA141)
   Glycerol 3-phosphate + CDP-1,2-ditetradec-7-enoylglycerol → H+ + CMP + Phosphatidylglycerophosphate (ditetradec-7-enoyl, n-C14:1)  (c etec)
   Genes: ETEC_2020

915. Phosphatidylglycerophosphate transport via ABC system (n-C14:1, periplasm) (etec_PGP141abcpp)
   ATP [c etec] + H2O [c etec] + Phosphatidylglycerophosphate (ditetradec-7-enoyl, n-C14:1) [c etec] → H+ [c etec] + Phosphate [c etec] + ADP [c etec] + Phosphatidylglycerophosphate (ditetradec-7-enoyl, n-C14:1) [p etec]
   Genes: ETEC_0982

916. Phosphatidylglycerol phosphate phosphatase (periplasm, n-C14:1) (etec_PGPP141pp)
   H2O + Phosphatidylglycerophosphate (ditetradec-7-enoyl, n-C14:1) → Phosphate + Phosphatidylglycerol (ditetradec-7-enoyl, n-C14:1)  (p etec)
   Genes: ETEC_0471 or ETEC_1382

917. Cardiolipin synthase (periplasmic, n-C14:1) (etec_CLPNS141pp)
   2 Phosphatidylglycerol (ditetradec-7-enoyl, n-C14:1) ⇌ Cardiolipin (tetratetradec-7-enoyl, n-C14:1) + Glycerol  (p etec)
   Genes: ETEC_0856 or ETEC_1351

918. Cardiolipin hydrolase (periplasm, n-C14:1) (etec_CLPNH141pp)
   H2O + Cardiolipin (tetratetradec-7-enoyl, n-C14:1) → H+ + 1,2-ditetradec-7-enoyl-sn-glycerol 3-phosphate + Phosphatidylglycerol (ditetradec-7-enoyl, n-C14:1)  (p etec)

919. Phospholipase A2 (phosphatidate, n-C14:1) (periplasm) (etec_PLIPA2A141pp)
   H2O + 1,2-ditetradec-7-enoyl-sn-glycerol 3-phosphate → H+ + Tetradecenoate (n-C14:1) + 1-tetradec-7-enoyl-sn-glycerol 3-phosphate  (p etec)
   Genes: ETEC_4099

920. Lysophospholipase L1 (2-acylglycerophosphotidate, n-C14:1) (periplasm) (etec_LPLIPAL1A141pp)
   H2O + 1-tetradec-7-enoyl-sn-glycerol 3-phosphate → H+ + Tetradecenoate (n-C14:1) + Glycerol 3-phosphate  (p etec)
   Genes: ETEC_0546

921. Glycerol-3-phosphate transport via diffusion (extracellular to periplasm) (etec_GLYC3Ptex)
   Glycerol 3-phosphate [extracellular space] ⇌ Glycerol 3-phosphate [p etec]
   Genes: ETEC_0264 or ETEC_0997 or ETEC_1451 or ETEC_2349

922. Fatty-acid-CoA ligase (tetradecenoate transport via vectoral Co-A coupling) (etec_FACOAL141t2pp)
   Coenzyme A [c etec] + ATP [c etec] + H+ [p etec] + Tetradecenoate (n-C14:1) [p etec] → H+ [c etec] + Diphosphate [c etec] + AMP [c etec] + Tetradecenoyl-CoA (n-C14:1CoA) [c etec]
   Genes: ETEC_1734 or ETEC_1837

923. Fatty-acid-CoA thioesterase (tetradecenoate) (etec_FACOAE141)
   H2O + Tetradecenoyl-CoA (n-C14:1CoA) → Coenzyme A + H+ + Tetradecenoate (n-C14:1)  (c etec)
   Genes: ETEC_0505

924. 2-acyl-glycerophospho-ethanolamine acyltransferase (n-C14:1) (etec_2AGPEAT141)
   ATP + 2-Acyl-sn-glycero-3-phosphoethanolamine (n-C14:1) + Tetradecenoate (n-C14:1) → Diphosphate + AMP + Phosphatidylethanolamine (ditetradec-7-enoyl, n-C14:1)  (c etec)
   Genes: ETEC_3023

925. Phosphatidylethanolamine transport via ABC system (n-C14:1, periplasm) (etec_PE141abcpp)
   ATP [c etec] + H2O [c etec] + Phosphatidylethanolamine (ditetradec-7-enoyl, n-C14:1) [c etec] → H+ [c etec] + Phosphate [c etec] + ADP [c etec] + Phosphatidylethanolamine (ditetradec-7-enoyl, n-C14:1) [p etec]
   Genes: ETEC_0982

926. Phospholipase A1 (phosphatidylethanolamine, n-C14:1) (periplasm) (etec_PLIPA1E141pp)
   H2O + Phosphatidylethanolamine (ditetradec-7-enoyl, n-C14:1) → H+ + 2-Acyl-sn-glycero-3-phosphoethanolamine (n-C14:1) + Tetradecenoate (n-C14:1)  (p etec)
   Genes: ETEC_4099

927. 2-Acyl-sn-glycero-3-phosphoethanolamine (n-C14:1) transporter via facilitated diffusion (periplasm) (etec_2AGPE141tipp)
   2-Acyl-sn-glycero-3-phosphoethanolamine (n-C14:1) [p etec] → 2-Acyl-sn-glycero-3-phosphoethanolamine (n-C14:1) [c etec]
   Genes: ETEC_3022

928. Lysophospholipase L2 (acyltransferase, 2-acyl-glycerophosphoethanolamine, n-C14:1) (etec_LPLIPAL2ATE141)
   2-Acyl-sn-glycero-3-phosphoethanolamine (n-C14:1) + Phosphatidylglycerol (ditetradec-7-enoyl, n-C14:1) → Sn-Glycero-3-phosphoethanolamine + Acyl phosphatidylglycerol (n-C14:1)  (c etec)
   Genes: ETEC_4102

929. Lysophospholipase L2 (2-acylglycerophosphoethanolamine, n-C14:1) (etec_LPLIPAL2E141)
   H2O + 2-Acyl-sn-glycero-3-phosphoethanolamine (n-C14:1) → H+ + Tetradecenoate (n-C14:1) + Sn-Glycero-3-phosphoethanolamine  (c etec)
   Genes: ETEC_4102

930. 2-acyl-glycerophospho-glycerol acyltransferase (n-C14:1) (etec_2AGPGAT141)
   ATP + Tetradecenoate (n-C14:1) + 2-Acyl-sn-glycero-3-phosphoglycerol (n-C14:1) → Diphosphate + AMP + Phosphatidylglycerol (ditetradec-7-enoyl, n-C14:1)  (c etec)
   Genes: ETEC_3023

931. Lysophospholipase L2 (acyltransferase, 2-acyl-glycerophosphoglycerol, n-C14:1) (etec_LPLIPAL2ATG141)
   2-Acyl-sn-glycero-3-phosphoglycerol (n-C14:1) + Phosphatidylglycerol (ditetradec-7-enoyl, n-C14:1) → Glycerophosphoglycerol + Acyl phosphatidylglycerol (n-C14:1)  (c etec)
   Genes: ETEC_4102

932. Phosphatidylglycerol transport via ABC system (n-C14:1, periplasm) (etec_PG141abcpp)
   ATP [c etec] + H2O [c etec] + Phosphatidylglycerol (ditetradec-7-enoyl, n-C14:1) [c etec] → H+ [c etec] + Phosphate [c etec] + ADP [c etec] + Phosphatidylglycerol (ditetradec-7-enoyl, n-C14:1) [p etec]
   Genes: ETEC_0982

933. Phospholipase A1 (phosphatidylglycerol, n-C14:1) (periplasm) (etec_PLIPA1G141pp)
   H2O + Phosphatidylglycerol (ditetradec-7-enoyl, n-C14:1) → H+ + 2-Acyl-sn-glycero-3-phosphoglycerol (n-C14:1) + Tetradecenoate (n-C14:1)  (p etec)
   Genes: ETEC_4099

934. 2-Acyl-sn-glycero-3-phosphoglycerol (n-C14:1) transporter via facilitated diffusion (periplasm) (etec_2AGPG141tipp)
   2-Acyl-sn-glycero-3-phosphoglycerol (n-C14:1) [p etec] → 2-Acyl-sn-glycero-3-phosphoglycerol (n-C14:1) [c etec]
   Genes: ETEC_3022

935. Lysophospholipase L2 (2-acylglycerophosphoglycerol, n-C14:1) (etec_LPLIPAL2G141)
   H2O + 2-Acyl-sn-glycero-3-phosphoglycerol (n-C14:1) → H+ + Tetradecenoate (n-C14:1) + Glycerophosphoglycerol  (c etec)
   Genes: ETEC_4102

936. Phospholipase A2 (phosphatidylglycerol, n-C14:1) (periplasm) (etec_PLIPA2G141pp)
   H2O + Phosphatidylglycerol (ditetradec-7-enoyl, n-C14:1) → H+ + Tetradecenoate (n-C14:1) + 1-Acyl-sn-glycero-3-phosphoglycerol (n-C14:1)  (p etec)
   Genes: ETEC_4099

937. Lysophospholipase L1 (2-acylglycerophosphoglycerol, n-C14:1) (periplasm) (etec_LPLIPAL1G141pp)
   H2O + 1-Acyl-sn-glycero-3-phosphoglycerol (n-C14:1) → H+ + Tetradecenoate (n-C14:1) + Glycerophosphoglycerol  (p etec)
   Genes: ETEC_0546

938. Phospholipase A2 (phosphatidylethanolamine, n-C14:1) (periplasm) (etec_PLIPA2E141pp)
   H2O + Phosphatidylethanolamine (ditetradec-7-enoyl, n-C14:1) → H+ + Tetradecenoate (n-C14:1) + 1-Acyl-sn-glycero-3-phosphoethanolamine (n-C14:1)  (p etec)
   Genes: ETEC_4099

939. Lysophospholipase L1 (2-acylglycerophosphoethanolamine, n-C14:1) (periplasm) (etec_LPLIPAL1E141pp)
   H2O + 1-Acyl-sn-glycero-3-phosphoethanolamine (n-C14:1) → H+ + Tetradecenoate (n-C14:1) + Sn-Glycero-3-phosphoethanolamine  (p etec)
   Genes: ETEC_0546

940. Sn-glycerol-3-phosphoethanolamine transport via ABC system (periplasm) (etec_G3PEabcpp)
   ATP [c etec] + H2O [c etec] + Sn-Glycero-3-phosphoethanolamine [p etec] → H+ [c etec] + Phosphate [c etec] + ADP [c etec] + Sn-Glycero-3-phosphoethanolamine [c etec]
   Genes: ETEC_3698 and ETEC_3699 and ETEC_3696 and ETEC_3697

941. Glycero-3-phosphoethanolamine transport via diffusion (extracellular to periplasm) (etec_G3PEtex)
   sn-Glycero-3-phosphoethanolamine [extracellular space] ⇌ Sn-Glycero-3-phosphoethanolamine [p etec]
   Genes: ETEC_0997 or ETEC_1451 or ETEC_2349 or ETEC_0264

942. Glycerophosphodiester phosphodiesterase (Glycerophosphoethanolamine) (etec_GPDDA2pp)
   H2O + Sn-Glycero-3-phosphoethanolamine → H+ + Ethanolamine + Glycerol 3-phosphate  (p etec)
   Genes: ETEC_2372

943. Ethanolamine transport in via proton symport (etec_ETHAt2pp)
   H+ [p etec] + Ethanolamine [p etec] → H+ [c etec] + Ethanolamine [c etec]

944. Ethanolamine transport via diffusion (extracellular) (etec_ETHAtex)
   Ethanolamine [extracellular space] ⇌ Ethanolamine [p etec]
   Genes: ETEC_0264 or ETEC_0997 or ETEC_1451 or ETEC_2349

945. 3-cis-2-trans-enoyl-CoA isomerase (etec_CTECOAI6_copy2)
   Tetradecenoyl-CoA (n-C14:1CoA) → Trans-Tetradec-2-enoyl-CoA  (c etec)
   Genes: ETEC_4121

946. Cardiolipin synthase (periplasmic, n-C16:0) (etec_CLPNS160pp)
   2 Phosphatidylglycerol (dihexadecanoyl, n-C16:0) ⇌ Cardiolipin (tetrahexadecanoyl, n-C16:0) + Glycerol  (p etec)
   Genes: ETEC_0856 or ETEC_1351

947. Cardiolipin hydrolase (periplasm, n-C16:0) (etec_CLPNH160pp)
   Cardiolipin (tetrahexadecanoyl, n-C16:0) + H2O → Phosphatidylglycerol (dihexadecanoyl, n-C16:0) + H+ + 1,2-dihexadecanoyl-sn-glycerol 3-phosphate  (p etec)

948. Phospholipase A2 (phosphatidate, n-C16:0) (periplasm) (etec_PLIPA2A160pp)
   H2O + 1,2-dihexadecanoyl-sn-glycerol 3-phosphate → H+ + Hexadecanoate (n-C16:0) + 1-hexadecanoyl-sn-glycerol 3-phosphate  (p etec)
   Genes: ETEC_4099

949. Lysophospholipase L1 (2-acylglycerophosphotidate, n-C16:0) (periplasm) (etec_LPLIPAL1A160pp)
   H2O + 1-hexadecanoyl-sn-glycerol 3-phosphate → H+ + Hexadecanoate (n-C16:0) + Glycerol 3-phosphate  (p etec)
   Genes: ETEC_0546

950. Fatty-acid-CoA ligase (hexadecanoate transport via vectoral Co-A coupling) (etec_FACOAL160t2pp)
   Coenzyme A [c etec] + ATP [c etec] + H+ [p etec] + Hexadecanoate (n-C16:0) [p etec] → H+ [c etec] + Diphosphate [c etec] + AMP [c etec] + Palmitoyl-CoA (n-C16:0CoA) [c etec]
   Genes: ETEC_1734 or ETEC_1837

951. Fatty-acid-CoA thioesterase (hexadecanoate) (etec_FACOAE160)
   H2O + Palmitoyl-CoA (n-C16:0CoA) → Coenzyme A + H+ + Hexadecanoate (n-C16:0)  (c etec)
   Genes: ETEC_0505

952. 2-acyl-glycerophospho-ethanolamine acyltransferase (n-C16:0) (etec_2AGPEAT160)
   ATP + 2-Acyl-sn-glycero-3-phosphoethanolamine (n-C16:0) + Hexadecanoate (n-C16:0) → Diphosphate + Phosphatidylethanolamine (dihexadecanoyl, n-C16:0) + AMP  (c etec)
   Genes: ETEC_3023

953. Phosphatidylethanolamine transport via ABC system (n-C16:0, periplasm) (etec_PE160abcpp)
   ATP [c etec] + Phosphatidylethanolamine (dihexadecanoyl, n-C16:0) [c etec] + H2O [c etec] → H+ [c etec] + Phosphate [c etec] + Phosphatidylethanolamine (dihexadecanoyl, n-C16:0) [p etec] + ADP [c etec]
   Genes: ETEC_0982

954. Apolipoprotein N-acyltransferase (phosphatidylethanolamine, periplasm) (etec_ALPATE160pp)
   Phosphatidylethanolamine (dihexadecanoyl, n-C16:0) + Applipoprotein → 2-Acyl-sn-glycero-3-phosphoethanolamine (n-C16:0) + Lipoprotein  (p etec)
   Genes: ETEC_0685 and ETEC_1710

955. 2-Acyl-sn-glycero-3-phosphoethanolamine (n-C16:0) transporter via facilitated diffusion (periplasm) (etec_2AGPE160tipp)
   2-Acyl-sn-glycero-3-phosphoethanolamine (n-C16:0) [p etec] → 2-Acyl-sn-glycero-3-phosphoethanolamine (n-C16:0) [c etec]
   Genes: ETEC_3022

956. Lysophospholipase L2 (acyltransferase, 2-acyl-glycerophosphoethanolamine, n-C16:0) (etec_LPLIPAL2ATE160)
   Phosphatidylglycerol (dihexadecanoyl, n-C16:0) + 2-Acyl-sn-glycero-3-phosphoethanolamine (n-C16:0) → Sn-Glycero-3-phosphoethanolamine + Acyl phosphatidylglycerol (n-C16:0)  (c etec)
   Genes: ETEC_4102

957. Lysophospholipase L2 (2-acylglycerophosphoethanolamine, n-C16:0) (etec_LPLIPAL2E160)
   H2O + 2-Acyl-sn-glycero-3-phosphoethanolamine (n-C16:0) → H+ + Hexadecanoate (n-C16:0) + Sn-Glycero-3-phosphoethanolamine  (c etec)
   Genes: ETEC_4102

958. 2-acyl-glycerophospho-glycerol acyltransferase (n-C16:0) (etec_2AGPGAT160)
   ATP + Hexadecanoate (n-C16:0) + 2-Acyl-sn-glycero-3-phosphoglycerol (n-C16:0) → Phosphatidylglycerol (dihexadecanoyl, n-C16:0) + Diphosphate + AMP  (c etec)
   Genes: ETEC_3023

959. Lysophospholipase L2 (acyltransferase, 2-acyl-glycerophosphoglycerol, n-C16:0) (etec_LPLIPAL2ATG160)
   Phosphatidylglycerol (dihexadecanoyl, n-C16:0) + 2-Acyl-sn-glycero-3-phosphoglycerol (n-C16:0) → Glycerophosphoglycerol + Acyl phosphatidylglycerol (n-C16:0)  (c etec)
   Genes: ETEC_4102

960. Phosphatidylglycerol transport via ABC system (n-C16:0, periplasm) (etec_PG160abcpp)
   Phosphatidylglycerol (dihexadecanoyl, n-C16:0) [c etec] + ATP [c etec] + H2O [c etec] → H+ [c etec] + Phosphate [c etec] + ADP [c etec] + Phosphatidylglycerol (dihexadecanoyl, n-C16:0) [p etec]
   Genes: ETEC_0982

961. Apolipoprotein N-acyltransferase (phosphatidylglycerol, periplasm) (etec_ALPATG160pp)
   Phosphatidylglycerol (dihexadecanoyl, n-C16:0) + Applipoprotein → 2-Acyl-sn-glycero-3-phosphoglycerol (n-C16:0) + Lipoprotein  (p etec)
   Genes: ETEC_0685 and ETEC_1710

962. 2-Acyl-sn-glycero-3-phosphoglycerol (n-C16:0) transporter via facilitated diffusion (periplasm) (etec_2AGPG160tipp)
   2-Acyl-sn-glycero-3-phosphoglycerol (n-C16:0) [p etec] → 2-Acyl-sn-glycero-3-phosphoglycerol (n-C16:0) [c etec]
   Genes: ETEC_3022

963. Lysophospholipase L2 (2-acylglycerophosphoglycerol, n-C16:0) (etec_LPLIPAL2G160)
   H2O + 2-Acyl-sn-glycero-3-phosphoglycerol (n-C16:0) → H+ + Hexadecanoate (n-C16:0) + Glycerophosphoglycerol  (c etec)
   Genes: ETEC_4102

964. Phospholipase A1 (phosphatidylglycerol, n-C16:0) (periplasm) (etec_PLIPA1G160pp)
   Phosphatidylglycerol (dihexadecanoyl, n-C16:0) + H2O → H+ + 2-Acyl-sn-glycero-3-phosphoglycerol (n-C16:0) + Hexadecanoate (n-C16:0)  (p etec)
   Genes: ETEC_4099

965. Hexadecanoate transport via proton symport (etec_HDCAt2pp)
   H+ [p etec] + Hexadecanoate (n-C16:0) [p etec] → H+ [c etec] + Hexadecanoate (n-C16:0) [c etec]
   Genes: ETEC_2479

966. Phospholipase A2 (phosphatidylglycerol, n-C16:0) (periplasm) (etec_PLIPA2G160pp)
   Phosphatidylglycerol (dihexadecanoyl, n-C16:0) + H2O → H+ + Hexadecanoate (n-C16:0) + 1-Acyl-sn-glycero-3-phosphoglycerol (n-C16:0)  (p etec)
   Genes: ETEC_4099

967. Lysophospholipase L1 (2-acylglycerophosphoglycerol, n-C16:0) (periplasm) (etec_LPLIPAL1G160pp)
   H2O + 1-Acyl-sn-glycero-3-phosphoglycerol (n-C16:0) → H+ + Hexadecanoate (n-C16:0) + Glycerophosphoglycerol  (p etec)
   Genes: ETEC_0546

968. Phospholipase A1 (phosphatidylethanolamine, n-C16:0) (periplasm) (etec_PLIPA1E160pp)
   Phosphatidylethanolamine (dihexadecanoyl, n-C16:0) + H2O → H+ + 2-Acyl-sn-glycero-3-phosphoethanolamine (n-C16:0) + Hexadecanoate (n-C16:0)  (p etec)
   Genes: ETEC_4099

969. Phospholipase A2 (phosphatidylethanolamine, n-C16:0) (periplasm) (etec_PLIPA2E160pp)
   Phosphatidylethanolamine (dihexadecanoyl, n-C16:0) + H2O → H+ + Hexadecanoate (n-C16:0) + 1-Acyl-sn-glycero-3-phosphoethanolamine (n-C16:0)  (p etec)
   Genes: ETEC_4099

970. Lysophospholipase L1 (2-acylglycerophosphoethanolamine, n-C16:0) (periplasm) (etec_LPLIPAL1E160pp)
   H2O + 1-Acyl-sn-glycero-3-phosphoethanolamine (n-C16:0) → H+ + Hexadecanoate (n-C16:0) + Sn-Glycero-3-phosphoethanolamine  (p etec)
   Genes: ETEC_0546

971. Cardiolipin synthase (periplasmic, n-C16:1) (etec_CLPNS161pp)
   2 Phosphatidylglycerol (dihexadec-9-enoyl, n-C16:1) ⇌ Cardiolipin (tetrahexadec-9-enoyl, n-C16:1) + Glycerol  (p etec)
   Genes: ETEC_1351 or ETEC_0856

972. Cardiolipin hydrolase (periplasm, n-C16:1) (etec_CLPNH161pp)
   Cardiolipin (tetrahexadec-9-enoyl, n-C16:1) + H2O → Phosphatidylglycerol (dihexadec-9-enoyl, n-C16:1) + H+ + 1,2-dihexadec-9-enoyl-sn-glycerol 3-phosphate  (p etec)

973. Phospholipase A2 (phosphatidate, n-C16:1) (periplasm) (etec_PLIPA2A161pp)
   H2O + 1,2-dihexadec-9-enoyl-sn-glycerol 3-phosphate → H+ + Hexadecenoate (n-C16:1) + 1-hexadec-9-enoyl-sn-glycerol 3-phosphate  (p etec)
   Genes: ETEC_4099

974. Lysophospholipase L1 (2-acylglycerophosphotidate, n-C16:1) (periplasm) (etec_LPLIPAL1A161pp)
   H2O + 1-hexadec-9-enoyl-sn-glycerol 3-phosphate → H+ + Hexadecenoate (n-C16:1) + Glycerol 3-phosphate  (p etec)
   Genes: ETEC_0546

975. Fatty-acid-CoA ligase (hexadecenoate transport via vectoral Co-A coupling) (etec_FACOAL161t2pp)
   Coenzyme A [c etec] + ATP [c etec] + H+ [p etec] + Hexadecenoate (n-C16:1) [p etec] → H+ [c etec] + Diphosphate [c etec] + AMP [c etec] + Hexadecenoyl-CoA (n-C16:1CoA) [c etec]
   Genes: ETEC_1837 or ETEC_1734

976. Fatty-acid-CoA thioesterase (hexadecenoate) (etec_FACOAE161)
   H2O + Hexadecenoyl-CoA (n-C16:1CoA) → Coenzyme A + H+ + Hexadecenoate (n-C16:1)  (c etec)
   Genes: ETEC_0505

977. 2-acyl-glycerophospho-ethanolamine acyltransferase (n-C16:1) (etec_2AGPEAT161)
   ATP + 2-Acyl-sn-glycero-3-phosphoethanolamine (n-C16:1) + Hexadecenoate (n-C16:1) → Diphosphate + Phosphatidylethanolamine (dihexadec-9enoyl, n-C16:1) + AMP  (c etec)
   Genes: ETEC_3023

978. Cyclopropane fatty acid synthase (Phosphatidylethanolamine, n-C16:0) (etec_CFAS160E)
   2 S-Adenosyl-L-methionine + Phosphatidylethanolamine (dihexadec-9enoyl, n-C16:1) → 2 H+ + 2 S-Adenosyl-L-homocysteine + Cyclopropane phosphatidylethanolamine (dihexadec-9,10-cyclo-anoyl, n-C16:0 cyclo)  (c etec)
   Genes: ETEC_1696

979. Phosphatidylethanolamine transport via ABC system (n-C16:1, periplasm) (etec_PE161abcpp)
   ATP [c etec] + H2O [c etec] + Phosphatidylethanolamine (dihexadec-9enoyl, n-C16:1) [c etec] → H+ [c etec] + Phosphate [c etec] + ADP [c etec] + Phosphatidylethanolamine (dihexadec-9enoyl, n-C16:1) [p etec]
   Genes: ETEC_0982

980. Phospholipase A1 (phosphatidylethanolamine, n-C16:1) (periplasm) (etec_PLIPA1E161pp)
   Phosphatidylethanolamine (dihexadec-9enoyl, n-C16:1) + H2O → H+ + 2-Acyl-sn-glycero-3-phosphoethanolamine (n-C16:1) + Hexadecenoate (n-C16:1)  (p etec)
   Genes: ETEC_4099

981. 2-Acyl-sn-glycero-3-phosphoethanolamine (n-C16:1) transporter via facilitated diffusion (periplasm) (etec_2AGPE161tipp)
   2-Acyl-sn-glycero-3-phosphoethanolamine (n-C16:1) [p etec] → 2-Acyl-sn-glycero-3-phosphoethanolamine (n-C16:1) [c etec]
   Genes: ETEC_3022

982. Lysophospholipase L2 (acyltransferase, 2-acyl-glycerophosphoethanolamine, n-C16:1) (etec_LPLIPAL2ATE161)
   Phosphatidylglycerol (dihexadec-9-enoyl, n-C16:1) + 2-Acyl-sn-glycero-3-phosphoethanolamine (n-C16:1) → Sn-Glycero-3-phosphoethanolamine + Acyl phosphatidylglycerol (n-C16:1)  (c etec)
   Genes: ETEC_4102

983. Lysophospholipase L2 (2-acylglycerophosphoethanolamine, n-C16:1) (etec_LPLIPAL2E161)
   H2O + 2-Acyl-sn-glycero-3-phosphoethanolamine (n-C16:1) → H+ + Hexadecenoate (n-C16:1) + Sn-Glycero-3-phosphoethanolamine  (c etec)
   Genes: ETEC_4102

984. 2-acyl-glycerophospho-glycerol acyltransferase (n-C16:1) (etec_2AGPGAT161)
   ATP + Hexadecenoate (n-C16:1) + 2-Acyl-sn-glycero-3-phosphoglycerol (n-C16:1) → Diphosphate + Phosphatidylglycerol (dihexadec-9-enoyl, n-C16:1) + AMP  (c etec)
   Genes: ETEC_3023

985. Cyclopropane fatty acid synthase (Phosphatidylglycerol, n-C16:0) (etec_CFAS160G)
   2 S-Adenosyl-L-methionine + Phosphatidylglycerol (dihexadec-9-enoyl, n-C16:1) → 2 H+ + 2 S-Adenosyl-L-homocysteine + Cyclopropane phosphatidylglycerol (dihexadec-9,10-cyclo-anoyl, n-C16:0 cyclo)  (c etec)
   Genes: ETEC_1696

986. Lysophospholipase L2 (acyltransferase, 2-acyl-glycerophosphoglycerol, n-C16:1) (etec_LPLIPAL2ATG161)
   Phosphatidylglycerol (dihexadec-9-enoyl, n-C16:1) + 2-Acyl-sn-glycero-3-phosphoglycerol (n-C16:1) → Glycerophosphoglycerol + Acyl phosphatidylglycerol (n-C16:1)  (c etec)
   Genes: ETEC_4102

987. Phosphatidylglycerol transport via ABC system (n-C16:1, periplasm) (etec_PG161abcpp)
   ATP [c etec] + H2O [c etec] + Phosphatidylglycerol (dihexadec-9-enoyl, n-C16:1) [c etec] → H+ [c etec] + Phosphate [c etec] + ADP [c etec] + Phosphatidylglycerol (dihexadec-9-enoyl, n-C16:1) [p etec]
   Genes: ETEC_0982

988. Phospholipase A1 (phosphatidylglycerol, n-C16:1) (periplasm) (etec_PLIPA1G161pp)
   Phosphatidylglycerol (dihexadec-9-enoyl, n-C16:1) + H2O → H+ + 2-Acyl-sn-glycero-3-phosphoglycerol (n-C16:1) + Hexadecenoate (n-C16:1)  (p etec)
   Genes: ETEC_4099

989. 2-Acyl-sn-glycero-3-phosphoglycerol (n-C16:1) transporter via facilitated diffusion (periplasm) (etec_2AGPG161tipp)
   2-Acyl-sn-glycero-3-phosphoglycerol (n-C16:1) [p etec] → 2-Acyl-sn-glycero-3-phosphoglycerol (n-C16:1) [c etec]
   Genes: ETEC_3022

990. Lysophospholipase L2 (2-acylglycerophosphoglycerol, n-C16:1) (etec_LPLIPAL2G161)
   H2O + 2-Acyl-sn-glycero-3-phosphoglycerol (n-C16:1) → H+ + Hexadecenoate (n-C16:1) + Glycerophosphoglycerol  (c etec)
   Genes: ETEC_4102

991. Phospholipase A2 (phosphatidylglycerol, n-C16:1) (periplasm) (etec_PLIPA2G161pp)
   Phosphatidylglycerol (dihexadec-9-enoyl, n-C16:1) + H2O → H+ + Hexadecenoate (n-C16:1) + 1-Acyl-sn-glycero-3-phosphoglycerol (n-C16:1)  (p etec)
   Genes: ETEC_4099

992. Lysophospholipase L1 (2-acylglycerophosphoglycerol, n-C16:1) (periplasm) (etec_LPLIPAL1G161pp)
   H2O + 1-Acyl-sn-glycero-3-phosphoglycerol (n-C16:1) → H+ + Hexadecenoate (n-C16:1) + Glycerophosphoglycerol  (p etec)
   Genes: ETEC_0546

993. Phospholipase A2 (phosphatidylethanolamine, n-C16:1) (periplasm) (etec_PLIPA2E161pp)
   Phosphatidylethanolamine (dihexadec-9enoyl, n-C16:1) + H2O → H+ + Hexadecenoate (n-C16:1) + 1-Acyl-sn-glycero-3-phosphoethanolamine (n-C16:1)  (p etec)
   Genes: ETEC_4099

994. Lysophospholipase L1 (2-acylglycerophosphoethanolamine, n-C16:1) (periplasm) (etec_LPLIPAL1E161pp)
   H2O + 1-Acyl-sn-glycero-3-phosphoethanolamine (n-C16:1) → H+ + Hexadecenoate (n-C16:1) + Sn-Glycero-3-phosphoethanolamine  (p etec)
   Genes: ETEC_0546

995. 3-cis-2-trans-enoyl-CoA isomerase (etec_CTECOAI7_copy2)
   Hexadecenoyl-CoA (n-C16:1CoA) → Trans-Hexadec-2-enoyl-CoA  (c etec)
   Genes: ETEC_4121

996. Cardiolipin synthase (periplasmic, n-C18:0) (etec_CLPNS180pp)
   2 Phosphatidylglycerol (dioctadecanoyl, n-C18:0) ⇌ Cardiolipin (tetraoctadecanoyl, n-C18:0) + Glycerol  (p etec)
   Genes: ETEC_0856 or ETEC_1351

997. Cardiolipin hydrolase (periplasm, n-C18:0) (etec_CLPNH180pp)
   H2O + Cardiolipin (tetraoctadecanoyl, n-C18:0) → H+ + 1,2-dioctadecanoyl-sn-glycerol 3-phosphate + Phosphatidylglycerol (dioctadecanoyl, n-C18:0)  (p etec)

998. Phosphatidate phosphatase (periplasmic, n-C18:0) (etec_PAPA180pp)
   H2O + 1,2-dioctadecanoyl-sn-glycerol 3-phosphate → 1,2-Diacyl-sn-glycerol (dioctadecanoyl, n-C18:0) + Phosphate  (p etec)
   Genes: ETEC_1382

999. 1,2 diacylglycerol transport via flipping (periplasm to cytoplasm, n-C18:0) (etec_12DGR180tipp)
   1,2-Diacyl-sn-glycerol (dioctadecanoyl, n-C18:0) [p etec] → 1,2-Diacyl-sn-glycerol (dioctadecanoyl, n-C18:0) [c etec]

1000. Diacylglycerol kinase (n-C18:0) (etec_DAGK180)
   ATP + 1,2-Diacyl-sn-glycerol (dioctadecanoyl, n-C18:0) → H+ + ADP + 1,2-dioctadecanoyl-sn-glycerol 3-phosphate  (c etec)
   Genes: ETEC_4297

1001. CDP-diacylglycerol synthetase (n-C18:0) (etec_DASYN180)
   H+ + CTP + 1,2-dioctadecanoyl-sn-glycerol 3-phosphate → Diphosphate + CDP-1,2-dioctadecanoylglycerol  (c etec)
   Genes: ETEC_0170

1002. CDP-Diacylglycerol pyrophostatase (n-C18:0) (etec_CDAPPA180)
   H2O + CDP-1,2-dioctadecanoylglycerol → 2 H+ + 1,2-dioctadecanoyl-sn-glycerol 3-phosphate + CMP  (c etec)
   Genes: ETEC_4187

1003. Phosphatidate transport via ABC system (n-C18:0, periplasm) (etec_PA180abcpp)
   ATP [c etec] + H2O [c etec] + 1,2-dioctadecanoyl-sn-glycerol 3-phosphate [c etec] → H+ [c etec] + Phosphate [c etec] + ADP [c etec] + 1,2-dioctadecanoyl-sn-glycerol 3-phosphate [p etec]
   Genes: ETEC_0982

1004. Phospholipase A1 (phosphatidate, n-C18:0) (periplasm) (etec_PLIPA1A180pp)
   H2O + 1,2-dioctadecanoyl-sn-glycerol 3-phosphate → 2-octadecanoyl-sn-glycerol 3-phosphate + Octadecanoate (n-C18:0)  (p etec)
   Genes: ETEC_4099

1005. 2-Acyl-sn-glycero-3-phosphatidate (n-C18:0) transporter via facilitated diffusion (periplasm) (etec_2AGPA180tipp)
   2-octadecanoyl-sn-glycerol 3-phosphate [p etec] → 2-octadecanoyl-sn-glycerol 3-phosphate [c etec]
   Genes: ETEC_3022

1006. Lysophospholipase L2 (2-acylglycerophosphotidate, n-C18:0) (etec_LPLIPAL2A180)
   H2O + 2-octadecanoyl-sn-glycerol 3-phosphate → 2 H+ + Octadecanoate (n-C18:0) + Glycerol 3-phosphate  (c etec)
   Genes: ETEC_4102

1007. Phosphatidylglycerol synthase (n-C16:0) (etec_PGSA160)
   Glycerol 3-phosphate + CDP-1,2-dihexadecanoylglycerol → H+ + CMP + Phosphatidylglycerophosphate (dihexadecanoyl, n-C16:0)  (c etec)
   Genes: ETEC_2020

1008. Phosphatidylglycerophosphate transport via ABC system (n-C16:0, periplasm) (etec_PGP160abcpp)
   ATP [c etec] + H2O [c etec] + Phosphatidylglycerophosphate (dihexadecanoyl, n-C16:0) [c etec] → H+ [c etec] + Phosphate [c etec] + ADP [c etec] + Phosphatidylglycerophosphate (dihexadecanoyl, n-C16:0) [p etec]
   Genes: ETEC_0982

1009. Phosphatidylglycerol phosphate phosphatase (periplasm, n-C16:0) (etec_PGPP160pp)
   H2O + Phosphatidylglycerophosphate (dihexadecanoyl, n-C16:0) → Phosphatidylglycerol (dihexadecanoyl, n-C16:0) + Phosphate  (p etec)
   Genes: ETEC_0471 or ETEC_1382

1010. Phosphatidylglycerol phosphate phosphatase (n-C16:0) (etec_PGPP160)
   H2O + Phosphatidylglycerophosphate (dihexadecanoyl, n-C16:0) → Phosphatidylglycerol (dihexadecanoyl, n-C16:0) + Phosphate  (c etec)
   Genes: ETEC_0471 or ETEC_1382

1011. Phosphatidylglycerol synthase (n-C16:1) (etec_PGSA161)
   Glycerol 3-phosphate + CDP-1,2-dihexadec-9-enoylglycerol → H+ + CMP + Phosphatidylglycerophosphate (dihexadec-9-enoyl, n-C16:1)  (c etec)
   Genes: ETEC_2020

1012. Phosphatidylglycerophosphate transport via ABC system (n-C16:1, periplasm) (etec_PGP161abcpp)
   ATP [c etec] + H2O [c etec] + Phosphatidylglycerophosphate (dihexadec-9-enoyl, n-C16:1) [c etec] → H+ [c etec] + Phosphate [c etec] + ADP [c etec] + Phosphatidylglycerophosphate (dihexadec-9-enoyl, n-C16:1) [p etec]
   Genes: ETEC_0982

1013. Phosphatidylglycerol phosphate phosphatase (periplasm, n-C16:1) (etec_PGPP161pp)
   H2O + Phosphatidylglycerophosphate (dihexadec-9-enoyl, n-C16:1) → Phosphatidylglycerol (dihexadec-9-enoyl, n-C16:1) + Phosphate  (p etec)
   Genes: ETEC_0471 or ETEC_1382

1014. Phosphatidylglycerol phosphate phosphatase (n-C16:1) (etec_PGPP161)
   H2O + Phosphatidylglycerophosphate (dihexadec-9-enoyl, n-C16:1) → Phosphate + Phosphatidylglycerol (dihexadec-9-enoyl, n-C16:1)  (c etec)
   Genes: ETEC_1382 or ETEC_0471

1015. Phosphatidylglycerol synthase (n-C18:0) (etec_PGSA180)
   Glycerol 3-phosphate + CDP-1,2-dioctadecanoylglycerol → H+ + CMP + Phosphatidylglycerophosphate (dioctadecanoyl, n-C18:0)  (c etec)
   Genes: ETEC_2020

1016. Phosphatidylglycerophosphate transport via ABC system (n-C18:0, periplasm) (etec_PGP180abcpp)
   ATP [c etec] + H2O [c etec] + Phosphatidylglycerophosphate (dioctadecanoyl, n-C18:0) [c etec] → H+ [c etec] + Phosphate [c etec] + ADP [c etec] + Phosphatidylglycerophosphate (dioctadecanoyl, n-C18:0) [p etec]
   Genes: ETEC_0982

1017. Phosphatidylglycerol phosphate phosphatase (periplasm, n-C18:0) (etec_PGPP180pp)
   H2O + Phosphatidylglycerophosphate (dioctadecanoyl, n-C18:0) → Phosphate + Phosphatidylglycerol (dioctadecanoyl, n-C18:0)  (p etec)
   Genes: ETEC_0471 or ETEC_1382

1018. Phospholipase A1 (phosphatidylglycerol, n-C18:0) (periplasm) (etec_PLIPA1G180pp)
   H2O + Phosphatidylglycerol (dioctadecanoyl, n-C18:0) → H+ + 2-Acyl-sn-glycero-3-phosphoglycerol (n-C18:0) + Octadecanoate (n-C18:0)  (p etec)
   Genes: ETEC_4099

1019. 2-Acyl-sn-glycero-3-phosphoglycerol (n-C18:0) transporter via facilitated diffusion (periplasm) (etec_2AGPG180tipp)
   2-Acyl-sn-glycero-3-phosphoglycerol (n-C18:0) [p etec] → 2-Acyl-sn-glycero-3-phosphoglycerol (n-C18:0) [c etec]
   Genes: ETEC_3022

1020. 2-acyl-glycerophospho-glycerol acyltransferase (n-C18:0) (etec_2AGPGAT180)
   ATP + Octadecanoate (n-C18:0) + 2-Acyl-sn-glycero-3-phosphoglycerol (n-C18:0) → Diphosphate + AMP + Phosphatidylglycerol (dioctadecanoyl, n-C18:0)  (c etec)
   Genes: ETEC_3023

1021. Lysophospholipase L2 (acyltransferase, 2-acyl-glycerophosphoethanolamine, n-C18:0) (etec_LPLIPAL2ATE180)
   2-Acyl-sn-glycero-3-phosphoethanolamine (n-C18:0) + Phosphatidylglycerol (dioctadecanoyl, n-C18:0) → Sn-Glycero-3-phosphoethanolamine + Acyl phosphatidylglycerol (n-C18:0)  (c etec)
   Genes: ETEC_4102

1022. Lysophospholipase L2 (acyltransferase, 2-acyl-glycerophosphoglycerol, n-C18:0) (etec_LPLIPAL2ATG180)
   2-Acyl-sn-glycero-3-phosphoglycerol (n-C18:0) + Phosphatidylglycerol (dioctadecanoyl, n-C18:0) → Glycerophosphoglycerol + Acyl phosphatidylglycerol (n-C18:0)  (c etec)
   Genes: ETEC_4102

1023. Phosphatidylglycerol transport via ABC system (n-C18:0, periplasm) (etec_PG180abcpp)
   ATP [c etec] + H2O [c etec] + Phosphatidylglycerol (dioctadecanoyl, n-C18:0) [c etec] → H+ [c etec] + Phosphate [c etec] + ADP [c etec] + Phosphatidylglycerol (dioctadecanoyl, n-C18:0) [p etec]
   Genes: ETEC_0982

1024. Phospholipase A2 (phosphatidylglycerol, n-C18:0) (periplasm) (etec_PLIPA2G180pp)
   H2O + Phosphatidylglycerol (dioctadecanoyl, n-C18:0) → H+ + Octadecanoate (n-C18:0) + 1-Acyl-sn-glycero-3-phosphoglycerol (n-C18:0)  (p etec)
   Genes: ETEC_4099

1025. Lysophospholipase L1 (2-acylglycerophosphoglycerol, n-C18:0) (periplasm) (etec_LPLIPAL1G180pp)
   H2O + 1-Acyl-sn-glycero-3-phosphoglycerol (n-C18:0) → H+ + Octadecanoate (n-C18:0) + Glycerophosphoglycerol  (p etec)
   Genes: ETEC_0546

1026. Fatty-acid-CoA ligase (octadecanoate transport via vectoral Co-A coupling) (etec_FACOAL180t2pp)
   Coenzyme A [c etec] + ATP [c etec] + H+ [p etec] + Octadecanoate (n-C18:0) [p etec] → H+ [c etec] + Diphosphate [c etec] + AMP [c etec] + Stearoyl-CoA (n-C18:0CoA) [c etec]
   Genes: ETEC_1734 or ETEC_1837

1027. Acyl-CoA dehydrogenase (octadecanoyl-CoA) (etec_ACOAD8f)
   Flavin adenine dinucleotide oxidized + Stearoyl-CoA (n-C18:0CoA) ⇌ Flavin adenine dinucleotide reduced + Trans-Octadec-2-enoyl-CoA  (c etec)
   Genes: ETEC_0246

1028. 3-cis-2-trans-enoyl-CoA isomerase (etec_CTECOAI8_copy1)
   Octadecenoyl-CoA (n-C18:1CoA) ⇌ Trans-Octadec-2-enoyl-CoA  (c etec)
   Genes: ETEC_4121

1029. 3-hydroxyacyl-CoA dehydratase (3-hydroxyoctadecanoyl-CoA) (etec_ECOAH8)
   (S)-3-Hydroxyoctadecanoyl-CoA ⇌ H2O + Trans-Octadec-2-enoyl-CoA  (c etec)
   Genes: ETEC_4121 or ETEC_2476

1030. Fatty-acid-CoA thioesterase (octadecanoate) (etec_FACOAE180)
   H2O + Stearoyl-CoA (n-C18:0CoA) → Coenzyme A + H+ + Octadecanoate (n-C18:0)  (c etec)
   Genes: ETEC_0505

1031. 2-acyl-glycerophospho-ethanolamine acyltransferase (n-C18:0) (etec_2AGPEAT180)
   ATP + 2-Acyl-sn-glycero-3-phosphoethanolamine (n-C18:0) + Octadecanoate (n-C18:0) → Diphosphate + AMP + Phosphatidylethanolamine (dioctadecanoyl, n-C18:0)  (c etec)
   Genes: ETEC_3023

1032. Phosphatidylethanolamine transport via ABC system (n-C18:0, periplasm) (etec_PE180abcpp)
   ATP [c etec] + H2O [c etec] + Phosphatidylethanolamine (dioctadecanoyl, n-C18:0) [c etec] → H+ [c etec] + Phosphate [c etec] + ADP [c etec] + Phosphatidylethanolamine (dioctadecanoyl, n-C18:0) [p etec]
   Genes: ETEC_0982

1033. Phospholipase A1 (phosphatidylethanolamine, n-C18:0) (periplasm) (etec_PLIPA1E180pp)
   H2O + Phosphatidylethanolamine (dioctadecanoyl, n-C18:0) → H+ + 2-Acyl-sn-glycero-3-phosphoethanolamine (n-C18:0) + Octadecanoate (n-C18:0)  (p etec)
   Genes: ETEC_4099

1034. 2-Acyl-sn-glycero-3-phosphoethanolamine (n-C18:0) transporter via facilitated diffusion (periplasm) (etec_2AGPE180tipp)
   2-Acyl-sn-glycero-3-phosphoethanolamine (n-C18:0) [p etec] → 2-Acyl-sn-glycero-3-phosphoethanolamine (n-C18:0) [c etec]
   Genes: ETEC_3022

1035. Lysophospholipase L2 (2-acylglycerophosphoethanolamine, n-C18:0) (etec_LPLIPAL2E180)
   H2O + 2-Acyl-sn-glycero-3-phosphoethanolamine (n-C18:0) → H+ + Octadecanoate (n-C18:0) + Sn-Glycero-3-phosphoethanolamine  (c etec)
   Genes: ETEC_4102

1036. Octadecanoate transport via proton symport (etec_OCDCAt2pp)
   H+ [p etec] + Octadecanoate (n-C18:0) [p etec] → H+ [c etec] + Octadecanoate (n-C18:0) [c etec]
   Genes: ETEC_2481

1037. Phospholipase A2 (phosphatidylethanolamine, n-C18:0) (periplasm) (etec_PLIPA2E180pp)
   H2O + Phosphatidylethanolamine (dioctadecanoyl, n-C18:0) → H+ + Octadecanoate (n-C18:0) + 1-Acyl-sn-glycero-3-phosphoethanolamine (n-C18:0)  (p etec)
   Genes: ETEC_4099

1038. Lysophospholipase L1 (2-acylglycerophosphoethanolamine, n-C18:0) (periplasm) (etec_LPLIPAL1E180pp)
   H2O + 1-Acyl-sn-glycero-3-phosphoethanolamine (n-C18:0) → H+ + Octadecanoate (n-C18:0) + Sn-Glycero-3-phosphoethanolamine  (p etec)
   Genes: ETEC_0546

1039. Lysophospholipase L2 (2-acylglycerophosphoglycerol, n-C18:0) (etec_LPLIPAL2G180)
   H2O + 2-Acyl-sn-glycero-3-phosphoglycerol (n-C18:0) → H+ + Octadecanoate (n-C18:0) + Glycerophosphoglycerol  (c etec)
   Genes: ETEC_4102

1040. Phosphatidylglycerol phosphate phosphatase (n-C18:0) (etec_PGPP180)
   H2O + Phosphatidylglycerophosphate (dioctadecanoyl, n-C18:0) → Phosphate + Phosphatidylglycerol (dioctadecanoyl, n-C18:0)  (c etec)
   Genes: ETEC_0471 or ETEC_1382

1041. Phosphatidylglycerol synthase (n-C18:1) (etec_PGSA181)
   Glycerol 3-phosphate + CDP-1,2-dioctadec-11-enoylglycerol → H+ + CMP + Phosphatidylglycerophosphate (dioctadec-11-enoyl, n-C18:1)  (c etec)
   Genes: ETEC_2020